One subsystem of Escherichia_coli_K12_SEED_model (yw595/SEED), a genome-scale metabolic model of Escherichia coli K-12: 8 reactions and 9 genes.
The model file names no subsystems; reactions are grouped by the subsystem or pathway that their identifiers have in BiGG, VMH, KEGG or MetaCyc, so a group may be only a fragment of its pathway.

- L-Alanine + 3-Methyl-2-oxobutanoate -> Pyruvate + L-Valine in the cytosol. L-Valine:pyruvate aminotransferase (EC 2.6.1.66), encoded by peg.3506.
- Pyruvate + H+ + 2-Oxobutyrate -> CO2 + 2-Aceto-2-hydroxybutanoate in the cytosol. 2-aceto-2-hydroxybutanoate synthase (EC 4.1.3.18), encoded by ((peg.3607andpeg.3608)or((peg.3698andpeg.3698)andpeg.3699))or(peg.78andpeg.79).
- 2,3-Dihydroxy-3-methylvalerate -> H2O + 3MOP in the cytosol. (R)-2,3-Dihydroxy-3-methylpentanoate hydro-lyase (EC 4.2.1.9), encoded by peg.3701.
- H2O + Acetyl-CoA + 3-Methyl-2-oxobutanoate -> CoA + H+ + 2-Isopropylmalate in the cytosol. 3-Carboxy-3-hydroxy-4-methylpentanoate 3-methyl-2-oxobutanoate-lyase (EC 4.1.3.12), encoded by peg.75.
- 2-Isopropylmalate <-> H2O + 2-Isopropylmaleate in the cytosol. 2-Isopropylmalate hydro-lyase (EC 4.2.1.33), encoded by peg.72andpeg.73.
- 3-Isopropylmalate <-> H2O + 2-Isopropylmaleate in the cytosol. 3-Isopropylmalate hydro-lyase (EC 4.2.1.33), encoded by peg.72andpeg.73.
- NAD + 3-Isopropylmalate -> NADH + H+ + 2-isopropyl-3-oxosuccinate in the cytosol. 3-Isopropylmalate:NAD+ oxidoreductase (EC 1.1.1.85), encoded by peg.74.
- H+ + 2-isopropyl-3-oxosuccinate -> CO2 + 4MOP in the cytosol. 2-Oxo-4-methyl-3-carboxypentanoate decarboxylation, encoded by peg.74.

Subsystem: Valine, leucine and isoleucine biosynthesis